One subsystem of SRR9220508.asm1 (Gibbons-Lab/2021_microbiome_course_data), a genome-scale metabolic model of an organism or community that the file does not name: 399 reactions and 326 genes (part 3 of 3).
The model file names no subsystems; reactions are grouped by the subsystem or pathway that their identifiers have in BiGG, VMH, KEGG or MetaCyc, so a group may be only a fragment of its pathway.

reaction | equation | compartment | EC | gene rule | PMID
Phosphatidylglycerophosphate transport via ABC system (n-C14:1, periplasm) | ATP [cytosol] + H2O [cytosol] + Phosphatidylglycerophosphate (ditetradec-7-enoyl, n-C14:1) [cytosol] → ADP [cytosol] + H+ [cytosol] + Phosphatidylglycerophosphate (ditetradec-7-enoyl, n-C14:1) [periplasm] + Phosphate [cytosol] | several | - | k141_166_19 | -
Phosphatidylglycerophosphate transport via ABC system (n-C16:0, periplasm) | ATP [cytosol] + H2O [cytosol] + Phosphatidylglycerophosphate (dihexadecanoyl, n-C16:0) [cytosol] → ADP [cytosol] + H+ [cytosol] + Phosphatidylglycerophosphate (dihexadecanoyl, n-C16:0) [periplasm] + Phosphate [cytosol] | several | - | k141_166_19 | -
Phosphatidylglycerophosphate transport via ABC system (n-C16:1, periplasm) | ATP [cytosol] + H2O [cytosol] + Phosphatidylglycerophosphate (dihexadec-9-enoyl, n-C16:1) [cytosol] → ADP [cytosol] + H+ [cytosol] + Phosphatidylglycerophosphate (dihexadec-9-enoyl, n-C16:1) [periplasm] + Phosphate [cytosol] | several | - | k141_166_19 | -
Phosphatidylglycerophosphate transport via ABC system (n-C18:0, periplasm) | ATP [cytosol] + H2O [cytosol] + Phosphatidylglycerophosphate (dioctadecanoyl, n-C18:0) [cytosol] → ADP [cytosol] + H+ [cytosol] + Phosphatidylglycerophosphate (dioctadecanoyl, n-C18:0) [periplasm] + Phosphate [cytosol] | several | - | k141_166_19 | -
Phosphatidylglycerophosphate transport via ABC system (n-C18:1, periplasm) | ATP [cytosol] + H2O [cytosol] + Phosphatidylglycerophosphate (dioctadec-11-enoyl, n-C18:1) [cytosol] → ADP [cytosol] + H+ [cytosol] + Phosphatidylglycerophosphate (dioctadec-11-enoyl, n-C18:1) [periplasm] + Phosphate [cytosol] | several | - | k141_166_19 | -
Phosphate transport in via three Na+ symporter (periplasm) | 3 Sodium [periplasm] + Phosphate [periplasm] → 3 Sodium [cytosol] + Phosphate [cytosol] | several | - | k141_76_9 | -
Pantothenate sodium symporter (periplasm) | Sodium [periplasm] + (R)-Pantothenate [periplasm] → Sodium [cytosol] + (R)-Pantothenate [cytosol] | several | - | k141_157_16 | -
Propanal transport via channel (periplasm) | Propanal [cytosol] ⇌ Propanal [periplasm] | several | - | - | -
H+/Propionate symporter (periplasm) | H+ [periplasm] + Propionate (n-C3:0) [periplasm] → H+ [cytosol] + Propionate (n-C3:0) [cytosol] | several | - | k141_76_62 | -
Na+/Propionate symporter (periplasm) | Sodium [periplasm] + Propionate (n-C3:0) [periplasm] → Sodium [cytosol] + Propionate (n-C3:0) [cytosol] | several | - | k141_103_8 or k141_76_62 | -
3-phenylpropionate transport via proton symport, reversible (periplasm) | H+ [periplasm] + Phenylpropanoate [periplasm] → H+ [cytosol] + Phenylpropanoate [cytosol] | several | - | k141_138_89 | -
L-Prolinylglycine (Pro-Gly) transport via ABC system (periplasm) | ATP [cytosol] + H2O [cytosol] + L-Prolinylglycine [periplasm] → ADP [cytosol] + H+ [cytosol] + Phosphate [cytosol] + L-Prolinylglycine [cytosol] | several | - | k141_150_58 and k141_150_59 and k141_150_60 and k141_150_61 and k141_150_62 | -
L-proline transport via ABC system (periplasm) | ATP [cytosol] + H2O [cytosol] + L-Proline [periplasm] → ADP [cytosol] + H+ [cytosol] + Phosphate [cytosol] + L-Proline [cytosol] | several | - | k141_80_489 or (k141_111_122 and k141_111_123) or (k141_30_80 and k141_30_81 and k141_30_82) or (k141_80_487 and k141_80_488 and k141_80_489) or (k141_157_2 and k141_157_3 and k141_157_4 and k141_157_5) | -
L-proline reversible transport via proton symport (periplasm) | H+ [periplasm] + L-Proline [periplasm] → H+ [cytosol] + L-Proline [cytosol] | several | - | k141_167_95 or k141_76_107 | -
Na+/Proline-L symporter (periplasm) | Sodium [periplasm] + L-Proline [periplasm] → Sodium [cytosol] + L-Proline [cytosol] | several | - | k141_103_8 | -
Pseudouridine transport via permease | Pseudouridine [periplasm] → Pseudouridine [cytosol] | several | - | k141_111_88 | -
Putrescine transport via ABC system (periplasm) | ATP [cytosol] + H2O [cytosol] + Putrescine [periplasm] → ADP [cytosol] + H+ [cytosol] + Phosphate [cytosol] + Putrescine [cytosol] | several | 3.6.3.31 | k141_144_54 or (k141_107_31 and k141_107_32) or (k141_144_53 and k141_144_54) or (k141_144_53 and k141_144_54 and k141_144_56) or (k141_107_30 and k141_107_31 and k141_107_32 and k141_107_33) or (k141_144_53 and k141_144_54 and k141_144_55 and k141_144_56) or (k141_90_100 and k141_90_97 and k141_90_98 and k141_90_99) | -
Putrescine/ornithine antiporter (periplasm) | Ornithine [cytosol] + Putrescine [periplasm] ⇌ Ornithine [periplasm] + Putrescine [cytosol] | several | - | k141_76_112 | -
Arginine/ornithine antiporter (periplasm) | L-Arginine [periplasm] + Ornithine [cytosol] ⇌ L-Arginine [cytosol] + Ornithine [periplasm] | several | - | k141_125_25 | -
Arginine/agmatine antiport (periplasm) | Agmatine [cytosol] + L-Arginine [periplasm] ⇌ Agmatine [periplasm] + L-Arginine [cytosol] | several | - | k141_76_112 | -
L-arginine transport out via proton antiport (cytoplasm to periplasm) | L-Arginine [cytosol] + H+ [periplasm] → L-Arginine [periplasm] + H+ [cytosol] | several | - | k141_80_231 | -
L-arginine transport via ABC system (periplasm) | L-Arginine [periplasm] + ATP [cytosol] + H2O [cytosol] → ADP [cytosol] + L-Arginine [cytosol] + H+ [cytosol] + Phosphate [cytosol] | several | 3.6.3.21 | (k141_157_2 and k141_65_283) or (k141_136_128 and k141_136_129 and k141_136_130) or (k141_107_20 and k141_107_21 and k141_107_22 and k141_107_23) or (k141_136_126 and k141_136_128 and k141_136_129 and k141_136_130) or (k141_157_2 and k141_157_3 and k141_157_4 and k141_157_5) or (k141_107_20 and k141_107_21 and k141_107_22 and k141_107_23 and k141_107_24) | -
L lysine transport in via proton symport  periplasm | L-Arginine [periplasm] + H+ [periplasm] → L-Arginine [cytosol] + H+ [cytosol] | several | - | k141_111_96 | -
Ornithine transport via ABC system (periplasm) | ATP [cytosol] + H2O [cytosol] + Ornithine [periplasm] → ADP [cytosol] + H+ [cytosol] + Ornithine [cytosol] + Phosphate [cytosol] | several | 3.6.3.21 | (k141_136_128 and k141_136_129 and k141_136_130) or (k141_107_24 and k141_136_128 and k141_136_129 and k141_136_130) or (k141_136_126 and k141_136_128 and k141_136_129 and k141_136_130) | -
Putrescine transport in via proton symport | H+ [periplasm] + Putrescine [periplasm] → H+ [cytosol] + Putrescine [cytosol] | several | - | k141_111_230 or k141_28_68 or k141_76_112 | -
Pyridoxamine import | Pyridoxamine [periplasm] → Pyridoxamine [cytosol] | several | - | - | -
Pyridoxine import | Pyridoxine [periplasm] → Pyridoxine [cytosol] | several | - | - | -
Pyridoxal import | Pyridoxal [periplasm] → Pyridoxal [cytosol] | several | - | - | -
Pyruvate reversible transport via proton symport (periplasm) | H+ [periplasm] + Pyruvate [periplasm] → H+ [cytosol] + Pyruvate [cytosol] | several | - | k141_76_62 | -
Pyruvate transport via sodium symport | Sodium [periplasm] + Pyruvate [periplasm] → Sodium [cytosol] + Pyruvate [cytosol] | several | - | k141_76_62 | -
P methyltoluene passive diffusion | P-methyltoluene [periplasm] → P-methyltoluene [cytosol] | several | - | - | -
Quinateproton symport transport | H+ [periplasm] + Quinate [periplasm] → H+ [cytosol] + Quinate [cytosol] | several | - | k141_111_245 | -
D-ribose transport via ABC system (periplasm) | ATP [cytosol] + H2O [cytosol] + D-Ribose [periplasm] → ADP [cytosol] + H+ [cytosol] + Phosphate [cytosol] + D-Ribose [cytosol] | several | 3.6.3.17 | k141_111_103 or (k141_132_5 and k141_132_6 and k141_138_100) or (k141_132_6 and k141_132_7 and k141_132_8) or (k141_145_24 and k141_145_25 and k141_145_26) or (k141_145_24 and k141_145_26 and k141_145_27) or (k141_76_83 and k141_76_84 and k141_76_85) or (k141_132_5 and k141_132_6 and k141_132_7 and k141_132_8) or (k141_145_24 and k141_145_25 and k141_145_26 and k141_145_27) | -
L-rhamnose transport via proton symport (periplasm) | H+ [periplasm] + L-Rhamnose [periplasm] → H+ [cytosol] + L-Rhamnose [cytosol] | several | - | k141_79_38 | -
Salmochelin S4 transport via ABC system periplasm | ATP [cytosol] + H2O [cytosol] + Salmochelin-S4 [cytosol] → ADP [cytosol] + H+ [cytosol] + Phosphate [cytosol] + Salmochelin-S4 [periplasm] | several | - | k141_166_19 or k141_167_46 | -
Shikimate transport in via proton symport (periplasm) | H+ [periplasm] + Shikimate [periplasm] → H+ [cytosol] + Shikimate [cytosol] | several | - | k141_111_245 | -
Sulfite transport via ABC system (periplasm) | ATP [cytosol] + H2O [cytosol] + Sulfite [periplasm] → ADP [cytosol] + H+ [cytosol] + Phosphate [cytosol] + Sulfite [cytosol] | several | - | k141_136_37 and k141_136_38 and k141_136_39 and k141_79_48 | -
Sulfate transport via sodium symport | Sodium [periplasm] + Sulfate [periplasm] → Sodium [cytosol] + Sulfate [cytosol] | several | - | k141_136_144 | -
Sulfoacetate transport via ABC system (periplasm) | ATP [cytosol] + H2O [cytosol] + Sulfoacetate [periplasm] → ADP [cytosol] + H+ [cytosol] + Phosphate [cytosol] + Sulfoacetate [cytosol] | several | - | k141_103_72 or k141_167_127 or (k141_103_72 and k141_103_75) or (k141_167_126 and k141_167_127) or (k141_103_72 and k141_103_74 and k141_103_75) or (k141_167_126 and k141_167_127 and k141_167_128) | -
D-tartrate transport via proton symport (3 H) (periplasm) | 3 H+ [periplasm] + D-tartrate [periplasm] → 3 H+ [cytosol] + D-tartrate [cytosol] | several | - | k141_76_120 | -
Taurine transport via ABC system (periplasm) | ATP [cytosol] + H2O [cytosol] + Taurine [periplasm] → ADP [cytosol] + H+ [cytosol] + Phosphate [cytosol] + Taurine [cytosol] | several | 3.6.3.36 | k141_167_127 or (k141_167_126 and k141_167_127) or (k141_103_72 and k141_103_74 and k141_103_75) or (k141_167_126 and k141_167_127 and k141_167_128) | -
Thiocyanate transport via diffusion  periplasm to periplasm | Thiocyanate [periplasm] ⇌ Thiocyanate [cytosol] | several | - | none (spontaneous) | -
Thymidine transport in via proton symport (periplasm) | H+ [periplasm] + Thymidine [periplasm] → H+ [cytosol] + Thymidine [cytosol] | several | - | k141_136_58 or k141_80_182 | -
Thiamine transport via ABC system (periplasm) | ATP [cytosol] + H2O [cytosol] + Thiamin [periplasm] → ADP [cytosol] + H+ [cytosol] + Phosphate [cytosol] + Thiamin [cytosol] | several | - | k141_129_241 and k141_129_242 and k141_129_243 | -
Thymine transport out via proton antiport  periplasm | H+ [periplasm] + Thymine [periplasm] → H+ [cytosol] + Thymine [cytosol] | several | - | k141_62_19 | -
Trinitrotoluene transport via diffusion  periplasm to cytosol  irreversible | 2 4 6 Trinitrotoluene [periplasm] → 2 4 6 Trinitrotoluene [cytosol] | several | - | - | -
Tetracycline transport | H+ [periplasm] + Tetracycline [periplasm] → H+ [cytosol] + Tetracycline [cytosol] | several | - | - | -
Uric acid transporter | H+ [periplasm] + Urate [periplasm] → H+ [cytosol] + Urate [cytosol] | several | - | k141_80_268 | -
Uracil transport in via proton symport (periplasm) | H+ [periplasm] + Uracil [periplasm] → H+ [cytosol] + Uracil [cytosol] | several | - | k141_103_18 or k141_108_22 or k141_138_46 or k141_80_268 | -
Urea transport via facilitate diffusion (periplasm) | Urea [periplasm] ⇌ Urea [cytosol] | several | - | k141_79_58 | -
Uridine transport in via proton symport (periplasm) | H+ [periplasm] + Uridine [periplasm] → H+ [cytosol] + Uridine [cytosol] | several | - | k141_136_58 or k141_80_182 | -
Xanthine transport in via proton symport (periplasm) | H+ [periplasm] + Xanthine [periplasm] → H+ [cytosol] + Xanthine [cytosol] | several | - | k141_108_22 or k141_138_46 or k141_80_268 or k141_80_273 | -
Xanthosine transport via proton symport (periplasm) | H+ [periplasm] + Xanthosine [periplasm] → H+ [cytosol] + Xanthosine [cytosol] | several | - | k141_80_182 | -
L-xylulose transport in via proton symport (periplasm) | H+ [periplasm] + L-Xylulose [periplasm] → H+ [cytosol] + L-Xylulose [cytosol] | several | - | k141_150_24 and k141_150_25 and k141_150_26 | -
D-xylose transport via ABC system (periplasm) | ATP [cytosol] + H2O [cytosol] + D-Xylose [periplasm] → ADP [cytosol] + H+ [cytosol] + Phosphate [cytosol] + D-Xylose [cytosol] | several | - | k141_150_35 and k141_150_36 and k141_150_37 | -
D-xylose transport in via proton symport (periplasm) | H+ [periplasm] + D-Xylose [periplasm] → H+ [cytosol] + D-Xylose [cytosol] | several | - | k141_108_19 or k141_80_206 or k141_80_329 | -
4-hydroxybenzoate transport out via antiporter | 4-Hydroxybenzoate [cytosol] + H+ [periplasm] → 4-Hydroxybenzoate [periplasm] + H+ [cytosol] | several | - | k141_157_32 and k141_157_33 | -
UHBZ1t LPAREN pp RPAREN | 4-Hydroxybenzoate [periplasm] + H+ [periplasm] → 4-Hydroxybenzoate [cytosol] + H+ [cytosol] | several | - | k141_167_136 | -
Autoinducer-2 ABC transporter | ATP [cytosol] + H2O [cytosol] + (2R,4S)-2-methyl-2,3,3,4-tetrahydroxytetrahydrofuran [periplasm] → ADP [cytosol] + H+ [cytosol] + (2R,4S)-2-methyl-2,3,3,4-tetrahydroxytetrahydrofuran [cytosol] + Phosphate [cytosol] | several | - | k141_71_31 and k141_71_32 and k141_71_33 and k141_71_34 | -
Quorum signal AI-2 exporter | (2R,4S)-2-methyl-2,3,3,4-tetrahydroxytetrahydrofuran [cytosol] → (2R,4S)-2-methyl-2,3,3,4-tetrahydroxytetrahydrofuran [periplasm] | several | - | k141_125_29 | -
L-alanine transport via ABC system (periplasm) | L-Alanine [periplasm] + ATP [cytosol] + H2O [cytosol] → ADP [cytosol] + L-Alanine [cytosol] + H+ [cytosol] + Phosphate [cytosol] | several | - | (k141_30_80 and k141_30_81 and k141_30_82) or (k141_30_76 and k141_30_79 and k141_30_80 and k141_30_81 and k141_30_82) | -
L-alanine export via facilited diffusion | L-Alanine [cytosol] → L-Alanine [periplasm] | several | - | k141_80_498 | -
L-alanine transport in via proton symport (periplasm) | L-Alanine [periplasm] + H+ [periplasm] → L-Alanine [cytosol] + H+ [cytosol] | several | - | k141_104_2 or k141_145_4 or k141_76_128 | -
L-alanine transport in via sodium symport (periplasm) | L-Alanine [periplasm] + Sodium [periplasm] → L-Alanine [cytosol] + Sodium [cytosol] | several | - | k141_129_184 | -
L-arabinose transport via ABC system (periplasm) | L-Arabinose [periplasm] + ATP [cytosol] + H2O [cytosol] → ADP [cytosol] + L-Arabinose [cytosol] + H+ [cytosol] + Phosphate [cytosol] | several | 3.6.3.17 | k141_65_267 and k141_65_268 and k141_65_269 | -
L-arabinose transport via proton antiport (periplasm) | L-Arabinose [cytosol] + H+ [periplasm] → L-Arabinose [periplasm] + H+ [cytosol] | several | - | k141_71_19 | -
L-arabinose transport via proton symport (periplasm) | L-Arabinose [periplasm] + H+ [periplasm] → L-Arabinose [cytosol] + H+ [cytosol] | several | - | k141_80_329 | -
Lysine/Cadaverine antiporter (periplasm) | 1,5-Diaminopentane [cytosol] + H+ [periplasm] + L-Lysine [periplasm] → 1,5-Diaminopentane [periplasm] + H+ [cytosol] + L-Lysine [cytosol] | several | - | k141_76_130 | -
L-lysine transport out via proton antiport (cytoplasm to periplasm) | H+ [periplasm] + L-Lysine [cytosol] → H+ [cytosol] + L-Lysine [periplasm] | several | - | k141_107_9 or k141_80_231 | -
L-lysine transport via ABC system (periplasm) | ATP [cytosol] + H2O [cytosol] + L-Lysine [periplasm] → ADP [cytosol] + H+ [cytosol] + L-Lysine [cytosol] + Phosphate [cytosol] | several | 3.6.3.21 | (k141_157_2 and k141_65_283) or (k141_136_128 and k141_136_129 and k141_136_130) or (k141_107_23 and k141_136_126 and k141_136_128 and k141_157_2) or (k141_107_24 and k141_136_128 and k141_136_129 and k141_136_130) or (k141_136_126 and k141_136_128 and k141_136_129 and k141_136_130) | -
L-lysine transport in via proton symport (periplasm) | H+ [periplasm] + L-Lysine [periplasm] → H+ [cytosol] + L-Lysine [cytosol] | several | - | k141_111_96 | -
Cadmium (Cd+2) transport out via proton antiport (periplasm) | Cadmium [cytosol] + H+ [periplasm] + Potassium [periplasm] → Cadmium [periplasm] + H+ [cytosol] + Potassium [cytosol] | several | - | k141_133_9 or k141_86_152 or (k141_133_9 and k141_79_45) | -
Ammonium transport out via K+ antiport (periplasm) | Potassium [cytosol] + Ammonium [periplasm] → Potassium [periplasm] + Ammonium [cytosol] | several | - | k141_167_43 | -
Cobalt transport out via proton antiporter (periplasm) | Co2+ [cytosol] + H+ [periplasm] + Potassium [periplasm] → Co2+ [periplasm] + H+ [cytosol] + Potassium [cytosol] | several | - | k141_133_9 or k141_86_152 or (k141_133_9 and k141_79_45) | -
Iron(II) transport out via antiport (periplasm) | Fe2+ [cytosol] + H+ [periplasm] + Potassium [periplasm] → Fe2+ [periplasm] + H+ [cytosol] + Potassium [cytosol] | several | - | k141_133_9 or (k141_133_9 and k141_79_45) | -
Iron (II) transport via ABC system (GTP) (periplasm) | Fe2+ [periplasm] + GTP [cytosol] + H2O [cytosol] → Fe2+ [cytosol] + GDP [cytosol] + H+ [cytosol] + Phosphate [cytosol] | several | - | k141_30_130 | -
H+/K+ gastric/non-gastric P-ATPase and ABC ATPase (periplasm) | ATP [cytosol] + H2O [cytosol] + Potassium [periplasm] → ADP [cytosol] + H+ [periplasm] + Potassium [cytosol] + Phosphate [cytosol] | several | 3.6.3.10, 3.6.3.12 | k141_86_100 and k141_86_101 and k141_86_102 | -
Nickel transport out via antiport (periplasm) | H+ [periplasm] + Potassium [periplasm] + Nickel [cytosol] → H+ [cytosol] + Potassium [cytosol] + Nickel [periplasm] | several | - | k141_133_9 or k141_86_152 or (k141_133_9 and k141_79_45) | -
Zinc transport out via antiport (periplasm) | H+ [periplasm] + Potassium [periplasm] + Zinc [cytosol] → H+ [cytosol] + Potassium [cytosol] + Zinc [periplasm] | several | - | k141_133_9 or k141_86_152 or (k141_133_9 and k141_79_45) | -
D-carnitine transport via ABC system (periplasm) | ATP [cytosol] + D-Carnitine [periplasm] + H2O [cytosol] → ADP [cytosol] + D-Carnitine [cytosol] + H+ [cytosol] + Phosphate [cytosol] | several | - | k141_80_487 and k141_80_488 and k141_80_489 | -
L-carnitine/D-carnitine antiporter (periplasm) | D-Carnitine [cytosol] + L-Carnitine [periplasm] → D-Carnitine [periplasm] + L-Carnitine [cytosol] | several | - | k141_129_216 | -
D-carnitine outward transport (H+ antiport) | D-Carnitine [periplasm] + H+ [periplasm] → D-Carnitine [cytosol] + H+ [cytosol] | several | - | k141_76_107 | -
Chromate transport via ABC system (periplasm) | ATP [cytosol] + Chromate [periplasm] + H2O [cytosol] → ADP [cytosol] + Chromate [cytosol] + H+ [cytosol] + Phosphate [cytosol] | several | - | k141_136_37 and k141_136_38 and k141_136_39 and k141_79_48 | -
Chromate transport out via proton antiport (cytoplasm to periplasm) | Chromate [cytosol] + H+ [periplasm] → Chromate [periplasm] + H+ [cytosol] | several | - | - | -
L-cysteine export via ABC system (cytoplasm to periplasm) | ATP [cytosol] + L-Cysteine [cytosol] + H2O [cytosol] → ADP [cytosol] + L-Cysteine [periplasm] + H+ [cytosol] + Phosphate [cytosol] | several | 3.6.3.21 | k141_61_21 and k141_61_22 | -
L-cysteine uptake via ABC system (periplasm) | ATP [cytosol] + L-Cysteine [periplasm] + H2O [cytosol] → ADP [cytosol] + L-Cysteine [cytosol] + H+ [cytosol] + Phosphate [cytosol] | several | 3.6.3.21 | k141_65_282 and k141_65_283 and k141_65_285 | -
L-cysteine export via facilitated transport | L-Cysteine [cytosol] → L-Cysteine [periplasm] | several | - | k141_123_10 or k141_71_14 | -
D-arabinose transport via ABC system (periplasm) | D Arabinose [periplasm] + ATP [cytosol] + H2O [cytosol] → ADP [cytosol] + D Arabinose [cytosol] + H+ [cytosol] + Phosphate [cytosol] | several | - | k141_65_267 and k141_65_268 and k141_65_269 | -
D-arabinose transport via proton antiport (periplasm) | D Arabinose [cytosol] + H+ [periplasm] → D Arabinose [periplasm] + H+ [cytosol] | several | - | k141_71_19 | -
D-arabinose transport via proton symport (periplasm) | D Arabinose [periplasm] + H+ [periplasm] → D Arabinose [cytosol] + H+ [cytosol] | several | - | k141_80_329 | -
Formate transport via proton symport (uptake only, periplasm) | Formate [periplasm] + H+ [periplasm] → Formate [cytosol] + H+ [cytosol] | several | - | k141_136_90 or k141_138_41 or k141_166_9 | -
Formate transport via diffusion (cytoplasm to periplasm) | Formate [cytosol] → Formate [periplasm] | several | - | k141_138_41 or k141_166_9 | -
Oxalate:Formate antiporter (periplasm) | Formate [cytosol] + Oxalate [periplasm] ⇌ Formate [periplasm] + Oxalate [cytosol] | several | - | k141_150_56 | -
Glycine transport in via proton symport (periplasm) | Glycine [periplasm] + H+ [periplasm] → Glycine [cytosol] + H+ [cytosol] | several | - | k141_104_2 or k141_145_4 or k141_65_170 | -
Glycine transport via facillitated diffusion | Glycine [cytosol] ⇌ Glycine [periplasm] | several | - | k141_79_58 | -
Glycine transport in via sodium symport (periplasm) | Glycine [periplasm] + Sodium [periplasm] → Glycine [cytosol] + Sodium [cytosol] | several | - | k141_129_184 | -
Guanosine transport in via proton symport (periplasm) | Guanosine [periplasm] + H+ [periplasm] → Guanosine [cytosol] + H+ [cytosol] | several | - | k141_80_182 | -
Guanosine transport out via proton antiport (periplasm) | Guanosine [cytosol] + H+ [periplasm] → Guanosine [periplasm] + H+ [cytosol] | several | - | k141_108_8 | -
Glutathione export via ABC system (cytoplasm to periplasm) | ATP [cytosol] + Reduced glutathione [cytosol] + H2O [cytosol] → ADP [cytosol] + Reduced glutathione [periplasm] + H+ [cytosol] + Phosphate [cytosol] | several | - | k141_167_45 or (k141_61_21 and k141_61_22) | -
Reduced glutathione via ABC system (periplasm) | ATP [cytosol] + Reduced glutathione [periplasm] + H2O [cytosol] → ADP [cytosol] + Reduced glutathione [cytosol] + H+ [cytosol] + Phosphate [cytosol] | several | - | k141_107_57 and k141_107_58 and k141_107_59 and k141_107_60 | -
L-isoleucine transport via ABC system (periplasm) | ATP [cytosol] + H2O [cytosol] + L-Isoleucine [periplasm] → ADP [cytosol] + H+ [cytosol] + L-Isoleucine [cytosol] + Phosphate [cytosol] | several | - | (k141_157_2 and k141_157_3 and k141_157_4 and k141_157_5) or (k141_30_76 and k141_30_80 and k141_30_81 and k141_30_82) or (k141_30_76 and k141_30_79 and k141_30_80 and k141_30_81 and k141_30_82) or (k141_30_78 and k141_30_79 and k141_30_80 and k141_30_81 and k141_30_82) | -
L-isoleucine transport out via proton antiport (periplasm) | H+ [periplasm] + L-Isoleucine [cytosol] → H+ [cytosol] + L-Isoleucine [periplasm] | several | - | k141_76_138 | -
L-isoleucine reversible transport via proton symport (periplasm) | H+ [periplasm] + L-Isoleucine [periplasm] → H+ [cytosol] + L-Isoleucine [cytosol] | several | - | k141_167_96 | -
Inosine transport in via proton symport (periplasm) | H+ [periplasm] + Inosine [periplasm] → H+ [cytosol] + Inosine [cytosol] | several | - | k141_136_58 or k141_80_182 | -
Inosine transport out via proton antiport (perisplasm) | H+ [periplasm] + Inosine [cytosol] → H+ [cytosol] + Inosine [periplasm] | several | - | k141_108_8 | -
Lactose transport via proton aniport (periplasm) | H+ [periplasm] + Lactose [cytosol] → H+ [cytosol] + Lactose [periplasm] | several | - | k141_111_82 or k141_71_19 | -
Lactose transport via proton symport (periplasm) | H+ [periplasm] + Lactose [periplasm] → H+ [cytosol] + Lactose [cytosol] | several | - | k141_122_10 | -
L-leucine transport via ABC system (periplasm) | ATP [cytosol] + H2O [cytosol] + L-Leucine [periplasm] → ADP [cytosol] + H+ [cytosol] + L-Leucine [cytosol] + Phosphate [cytosol] | several | - | (k141_30_80 and k141_30_81 and k141_30_82) or (k141_157_2 and k141_157_3 and k141_157_4 and k141_157_5) or (k141_30_76 and k141_30_80 and k141_30_81 and k141_30_82) or (k141_30_79 and k141_30_80 and k141_30_81 and k141_30_82) or (k141_30_76 and k141_30_79 and k141_30_80 and k141_30_81 and k141_30_82) or (k141_30_78 and k141_30_79 and k141_30_80 and k141_30_81 and k141_30_82) | -
L-leucine transport out via proton antiport (periplasm) | H+ [periplasm] + L-Leucine [cytosol] → H+ [cytosol] + L-Leucine [periplasm] | several | - | k141_65_167 or k141_76_138 | -
L-leucine reversible transport via proton symport (periplasm) | H+ [periplasm] + L-Leucine [periplasm] → H+ [cytosol] + L-Leucine [cytosol] | several | - | k141_167_96 | -
Melibiose transport in via symport (periplasm) | H+ [periplasm] + Melibiose [periplasm] → H+ [cytosol] + Melibiose [cytosol] | several | - | k141_122_10 or k141_76_117 | -
Melibiose transport in via antiport (periplasm) | H+ [periplasm] + Melibiose [cytosol] → H+ [cytosol] + Melibiose [periplasm] | several | - | k141_71_19 | -
L-methionine transport via ABC system (periplasm) | ATP [cytosol] + H2O [cytosol] + L-Methionine [periplasm] → ADP [cytosol] + H+ [cytosol] + L-Methionine [cytosol] + Phosphate [cytosol] | several | - | (k141_129_370 and k141_129_371) or (k141_129_369 and k141_129_370 and k141_129_371) or (k141_157_2 and k141_157_3 and k141_157_4 and k141_157_5) | -
L-methionine tranport out via proton antiport (periplasm) | H+ [periplasm] + L-Methionine [cytosol] → H+ [cytosol] + L-Methionine [periplasm] | several | - | k141_65_167 or k141_76_138 | -
Manganese transport in via permease (no H+) | Manganese [cytosol] → Manganese [periplasm] | several | - | k141_65_191 | -
Manganese (Mn+2) transport in via proton symport (periplasm) | H+ [periplasm] + Manganese [periplasm] → H+ [cytosol] + Manganese [cytosol] | several | - | k141_136_59 or (k141_144_6 and k141_144_7 and k141_144_8) | -
Protoheme transport via ABC system  periplasm to cytosol | ATP [cytosol] + H2O [cytosol] + Protoheme [periplasm] → ADP [cytosol] + H+ [cytosol] + Protoheme [cytosol] + Phosphate [cytosol] | several | - | k141_30_13 and k141_30_14 and k141_30_18 | -
Protoheme transport via ABC system (periplasm) | ATP [cytosol] + H2O [cytosol] + Protoheme [cytosol] → ADP [cytosol] + H+ [cytosol] + Protoheme [periplasm] + Phosphate [cytosol] | several | 3.6.3.41 | (k141_111_52 and k141_111_53 and k141_111_54) or (k141_111_52 and k141_111_53 and k141_111_54 and k141_111_55 and k141_111_56) | -
L-phenylalanine reversible transport via proton symport (periplasm) | H+ [periplasm] + L-Phenylalanine [periplasm] → H+ [cytosol] + L-Phenylalanine [cytosol] | several | - | k141_129_284 or k141_133_8 or k141_26_24 or k141_30_62 | -
L-phenylalanine transport out (periplasm) | L-Phenylalanine [cytosol] → L-Phenylalanine [periplasm] | several | - | k141_26_24 | -
L-serine reversible transport via proton symport (periplasm) | H+ [periplasm] + L-Serine [periplasm] → H+ [cytosol] + L-Serine [cytosol] | several | - | k141_80_13 or k141_80_372 | -
L-serine export via facilitated transport | L-Serine [cytosol] → L-Serine [periplasm] | several | - | k141_71_14 | -
L-serine via sodium symport (periplasm) | Sodium [periplasm] + L-Serine [periplasm] → Sodium [cytosol] + L-Serine [cytosol] | several | - | k141_80_38 | -
Spermidine transport via ABC system (periplasm) | ATP [cytosol] + H2O [cytosol] + Spermidine [periplasm] → ADP [cytosol] + H+ [cytosol] + Phosphate [cytosol] + Spermidine [cytosol] | several | 3.6.3.31 | (k141_107_31 and k141_107_32) or (k141_144_53 and k141_144_54) or (k141_144_53 and k141_144_54 and k141_144_56) or (k141_144_53 and k141_144_54 and k141_144_55 and k141_144_56) or (k141_90_100 and k141_90_97 and k141_90_98 and k141_90_99) | -
Spermidine transport out via proton antiport (periplasm) | H+ [periplasm] + Spermidine [cytosol] → H+ [cytosol] + Spermidine [periplasm] | several | - | k141_125_30 and k141_125_31 | -
L-threonine transport via ABC system (periplasm) | ATP [cytosol] + H2O [cytosol] + L-Threonine [periplasm] → ADP [cytosol] + H+ [cytosol] + Phosphate [cytosol] + L-Threonine [cytosol] | several | - | (k141_30_76 and k141_30_79 and k141_30_80 and k141_30_81 and k141_30_82) or (k141_30_78 and k141_30_79 and k141_30_80 and k141_30_81 and k141_30_82) | -
L-threonine efflux transport via proton antiport (periplasm) | H+ [periplasm] + L-Threonine [cytosol] → H+ [cytosol] + L-Threonine [periplasm] | several | - | k141_107_79 or k141_94_26 | -
L-threonine reversible transport via proton symport (periplasm) | H+ [periplasm] + L-Threonine [periplasm] → H+ [cytosol] + L-Threonine [cytosol] | several | - | k141_80_13 | -
L-threonine  via sodium symport (periplasm) | Sodium [periplasm] + L-Threonine [periplasm] → Sodium [cytosol] + L-Threonine [cytosol] | several | - | k141_80_38 | -
L-tryptophan reversible transport via proton symport (periplasm) | H+ [periplasm] + L-Tryptophan [periplasm] → H+ [cytosol] + L-Tryptophan [cytosol] | several | - | k141_129_284 or k141_132_47 or k141_157_105 or k141_26_24 or k141_30_62 | -
L-tryptophan transport out (periplasm) | L-Tryptophan [cytosol] → L-Tryptophan [periplasm] | several | - | k141_26_24 | -
L-tyrosine reversible transport via proton symport (periplasm) | H+ [periplasm] + L-Tyrosine [periplasm] → H+ [cytosol] + L-Tyrosine [cytosol] | several | - | k141_129_284 or k141_133_8 or k141_26_24 or k141_30_62 or k141_65_275 | -
L-tyrosine transport out (periplasm) | L-Tyrosine [cytosol] → L-Tyrosine [periplasm] | several | - | k141_26_24 | -
L-valine transport via ABC system (periplasm) | ATP [cytosol] + H2O [cytosol] + L-Valine [periplasm] → ADP [cytosol] + H+ [cytosol] + Phosphate [cytosol] + L-Valine [cytosol] | several | - | (k141_157_2 and k141_157_3 and k141_157_4 and k141_157_5) or (k141_30_76 and k141_30_80 and k141_30_81 and k141_30_82) or (k141_30_76 and k141_30_79 and k141_30_80 and k141_30_81 and k141_30_82) or (k141_30_78 and k141_30_79 and k141_30_80 and k141_30_81 and k141_30_82) | -
L-valine transport out via proton antiport (periplasm) | H+ [periplasm] + L-Valine [cytosol] → H+ [cytosol] + L-Valine [periplasm] | several | - | k141_76_138 or (k141_80_484 and k141_80_485) | -
L-valine reversible transport via proton symport (periplasm) | H+ [periplasm] + L-Valine [periplasm] → H+ [cytosol] + L-Valine [cytosol] | several | - | k141_167_96 or (k141_80_484 and k141_80_485) | -

Subsystem: Transport, Inner Membrane